Mismatch repair - Corynebacterium pseudotuberculosis FRC41
KEGG pathway cpu03430
Organism: Corynebacterium pseudotuberculosis FRC41 (Prokaryotes > Bacteria > Actinomycetota > Corynebacterium)
Derived from the reference map by orthology, which does not show that the pathway is active here.
Class: Genetic Information Processing > Replication and repair

Genes
* CPFRC_02725: AAA family ATPase [K03657; EC 5.6.2.4]
* CPFRC_02740: AAA family ATPase [K03657; EC 5.6.2.4]
* pcrA (CPFRC_03230): DNA helicase PcrA [K03657; EC 5.6.2.4]
* CPFRC_03725: exodeoxyribonuclease VII large subunit [K03601; EC 3.1.11.6]
* CPFRC_03720: exodeoxyribonuclease VII small subunit [K03602; EC 3.1.11.6]
* CPFRC_08135: single-stranded DNA-binding protein [K03111]
* ssb (CPFRC_10270): single-stranded DNA-binding protein [K03111]
* dnaE (CPFRC_06935): DNA polymerase III subunit alpha [K02337; EC 2.7.7.7]
* CPFRC_00015: DNA polymerase III subunit beta [K02338; EC 2.7.7.7]
* CPFRC_00760: DNA polymerase III subunit gamma and tau [K02343; EC 2.7.7.7]
* holA (CPFRC_07920): DNA polymerase III subunit delta [K02340; EC 2.7.7.7]
* CPFRC_01175: DNA polymerase III subunit delta' [K02341; EC 2.7.7.7]
* CPFRC_00815: DNA polymerase III subunit epsilon [K02342; EC 2.7.7.7]
* CPFRC_04365: 3'-5' exonuclease [K02342; EC 2.7.7.7]
* CPFRC_04515: 3'-5' exonuclease [K02342; EC 2.7.7.7]
* CPFRC_06900: DNA polymerase III subunit epsilon [K02342; EC 2.7.7.7]
* ligA (CPFRC_04370): NAD-dependent DNA ligase LigA [K01972; EC 6.5.1.2]
